One subsystem of AGORA2 Streptococcus mutans 66 2A, a genome-scale metabolic model of Streptococcus mutans 66 2A, version 2.01: 8 reactions and 7 genes.

- Acetyl-CoA + L-glutamate → N-acetyl-L-glutamate(2-) + CoA + H+ in the cytosol. N-acetylglutamate synthase (EC 2.3.1.1), encoded by 857111.3.1114_19_1.peg or 857111.3.1114_19_1.peg. MetaNetX MNXR30582.
- N(2)-acetyl-L-ornithine + H2O ⇌ Acetate + Ornithine in the cytosol. Acetylornithine deacetylase, reversible (EC 3.5.1.14, 3.5.1.16), encoded by 857111.3.1112_8.peg. MetaNetX MNXR30607.
- L-arginine + Glycine ⇌ guanidinoacetic acid + Ornithine in the cytosol. Glycine Amidinotransferase, Cytosolic (EC 2.1.4.1), encoded by SMU94_RS08450. MetaNetX MNXR100312.
- Carbamoyl phosphate + Ornithine ⇌ L-citrulline + H+ + phosphate in the cytosol. ornithine carbamoyltransferase (EC 2.1.3.3), encoded by 857111.3.1718_21.peg. MetaNetX MNXR51003.
- H+ + Ornithine → CO2 + Putrescine in the cytosol. Ornithine Decarboxylase (EC 4.1.1.17), encoded by SMU94_RS04885 or WP_002262554.1. Rhea 22967; KEGG R00670; MetaNetX MNXR102209.
- S-Adenosylmethioninamine + Putrescine → 5-Methylthioadenosine + H+ + Spermidine in the cytosol. Spermidine Synthase (EC 2.5.1.16), no gene assigned. KEGG R01920; MetaNetX MNXR95860.
- 2-acetamido-5-oxopentanoate + NADP+ + phosphate ⇌ N-acetyl-L-gamma-glutamyl phosphate(3-) + H+ + NADPH in the cytosol. N-acetyl-g-glutamyl-phosphate reductase (EC 1.2.1.38), encoded by 857111.3.1113_5.peg. MetaNetX MNXR571.
- L-Glutamate 5-semialdehyde → 1-Pyrroline-5-carboxylate + H2O + H+ in the cytosol. L-Glutamate 5-Semialdehyde Dehydratase (Spontaneous), no gene assigned. Rhea 28237; KEGG R03314; MetaNetX MNXR99897.

Genes: 857111.3.1114_19_1.peg, 857111.3.1112_8.peg, 857111.3.1113_5.peg, SMU94_RS08450, 857111.3.1718_21.peg, SMU94_RS04885, WP_002262554.1

Subsystem: Urea cycle